Pathway: Microbial metabolism in diverse environments - Lacrimispora sinapis
KEGG pathway lsia01120
Organism: Lacrimispora sinapis (Prokaryotes > Bacteria > Clostridia > Lacrimispora)
Projected from a reference pathway through KEGG orthologs, so not all of it need apply to this organism.
Only part of this genome's gene assignments is listed here.
Class: Pathway map

## Pentose phosphate pathway, non-oxidative phase, fructose-6P => ribose-5P (module M00007, complete in this genome)
1) D-Fructose 6-phosphate + D-Glyceraldehyde 3-phosphate <=> D-Erythrose 4-phosphate + D-Xylulose 5-phosphate. Reaction R01067.
2) D-Erythrose 4-phosphate + D-Fructose 6-phosphate <=> Sedoheptulose 7-phosphate + D-Glyceraldehyde 3-phosphate. Sedoheptulose 7-phosphate + D-Glyceraldehyde 3-phosphate <=> D-Erythrose 4-phosphate + D-Fructose 6-phosphate (R08575, EC 2.2.1.2). Catalysed by transaldolase: fsa (VIG27_05595), fsa (VIG27_13020), fsa (VIG27_14120).
3) Sedoheptulose 7-phosphate + D-Glyceraldehyde 3-phosphate <=> D-Ribose 5-phosphate + D-Xylulose 5-phosphate. Reaction R01641.
4) D-Xylulose 5-phosphate <=> D-Ribulose 5-phosphate. D-Ribulose 5-phosphate <=> D-Xylulose 5-phosphate (R01529, EC 5.1.3.1). Catalysed by ribulose-phosphate 3-epimerase: rpe (VIG27_09115).
5) D-Ribulose 5-phosphate <=> D-Ribose 5-phosphate. D-Ribose 5-phosphate <=> D-Ribulose 5-phosphate (R01056, EC 5.3.1.6). Catalysed by ribose 5-phosphate isomerase B: rpiB (VIG27_15070).

## Phosphate acetyltransferase-acetate kinase pathway, acetyl-CoA => acetate (module M00579, complete in this genome)
1) Acetyl-CoA <=> Acetyl phosphate. Acetyl-CoA + Orthophosphate <=> CoA + Acetyl phosphate (R00230, EC 2.3.1.8). Catalysed by phosphate acetyltransferase: pta (VIG27_17620); putative phosphotransacetylase: VIG27_08195.
2) Acetyl phosphate <=> Acetate. ATP + Acetate <=> ADP + Acetyl phosphate (R00315, EC 2.7.2.1). Catalysed by acetate kinase: VIG27_16825.

## Reductive pentose phosphate cycle (Calvin cycle) (module M00165, partly present)
1) CO2 + D-Ribulose 1,5-bisphosphate <=> 3-Phospho-D-glycerate. Reaction R00024.
2) 3-Phospho-D-glycerate <=> 3-Phospho-D-glyceroyl phosphate. Reaction R01512.
3) 3-Phospho-D-glyceroyl phosphate <=> D-Glyceraldehyde 3-phosphate. D-Glyceraldehyde 3-phosphate + Orthophosphate + NAD+ <=> 3-Phospho-D-glyceroyl phosphate + NADH + H+ (R01061, EC 1.2.1.12). Catalysed by glyceraldehyde 3-phosphate dehydrogenase (phosphorylating): gap (VIG27_13375).
4) D-Glyceraldehyde 3-phosphate <=> Glycerone phosphate (R01015, EC 5.3.1.1). Catalysed by triosephosphate isomerase (TIM): tpiA (VIG27_13365).
5) D-Glyceraldehyde 3-phosphate + Glycerone phosphate <=> D-Fructose 1,6-bisphosphate. D-Fructose 1,6-bisphosphate <=> Glycerone phosphate + D-Glyceraldehyde 3-phosphate (R01068, EC 4.1.2.13). Catalysed by fructose-bisphosphate aldolase, class II: fba (VIG27_02205).
6) D-Fructose 1,6-bisphosphate <=> D-Fructose 6-phosphate. Reaction R00762.
7) D-Fructose 6-phosphate + D-Glyceraldehyde 3-phosphate <=> D-Erythrose 4-phosphate + D-Xylulose 5-phosphate. Reaction R01067.
8) D-Erythrose 4-phosphate + Glycerone phosphate <=> Sedoheptulose 1,7-bisphosphate. Sedoheptulose 1,7-bisphosphate <=> Glycerone phosphate + D-Erythrose 4-phosphate (R01829, EC 4.1.2.13). Catalysed by fructose-bisphosphate aldolase, class II: fba.
9) From the product of step 7: D-Erythrose 4-phosphate + D-Fructose 6-phosphate <=> Sedoheptulose 7-phosphate + D-Glyceraldehyde 3-phosphate. Reaction R08575 (fsa), as in step 2 of module M00007.
10) From the product of step 8: Sedoheptulose 1,7-bisphosphate <=> Sedoheptulose 7-phosphate. Reaction R01845.
11) Sedoheptulose 7-phosphate + D-Glyceraldehyde 3-phosphate <=> D-Ribose 5-phosphate + D-Xylulose 5-phosphate. Reaction R01641.
12) D-Ribose 5-phosphate <=> D-Ribulose 5-phosphate. Reaction R01056 (rpiB), as in step 5 of module M00007.
13) From the product of step 11: D-Xylulose 5-phosphate <=> D-Ribulose 5-phosphate. Reaction R01529 (rpe), as in step 4 of module M00007.
14) D-Ribulose 5-phosphate <=> D-Ribulose 1,5-bisphosphate. Reaction R01523.

## Further reactions
  Acetyl-CoA <=> Malonyl-CoA. ATP + Acetyl-CoA + HCO3- <=> ADP + Orthophosphate + Malonyl-CoA (R00742, EC 6.4.1.2). Catalysed by acetyl-CoA carboxylase, biotin carboxylase subunit: VIG27_00195; acetyl-CoA carboxylase biotin carboxyl carrier protein: accB (VIG27_00185).
  Fumarate <=> (S)-Malate. (S)-Malate <=> Fumarate + H2O (R01082, EC 4.2.1.2). Catalysed by fumarate hydratase subunit beta: VIG27_00050.
  Acetaldehyde <=> Acetyl-CoA. Acetaldehyde + CoA + NAD+ <=> Acetyl-CoA + NADH + H+ (R00228, EC 1.2.1.10). Catalysed by acetaldehyde dehydrogenase / alcohol dehydrogenase: adhE (VIG27_17505).
  Acetyl-CoA <=> Pyruvate. 2 Reduced ferredoxin + Acetyl-CoA + CO2 + 2 H+ <=> 2 Oxidized ferredoxin + Pyruvate + CoA (R01196, EC 1.2.7.1). Catalysed by pyruvate-ferredoxin/flavodoxin oxidoreductase: nifJ (VIG27_07315).
  Acetyl-CoA <=> Pyruvate. Pyruvate + CoA + Oxidized flavodoxin <=> Acetyl-CoA + CO2 + Reduced flavodoxin (R10866, EC 1.2.8.1). Catalysed by pyruvate-ferredoxin/flavodoxin oxidoreductase: nifJ.
  Pyruvate <=> Phosphoenolpyruvate. ATP + Pyruvate + Orthophosphate <=> AMP + Phosphoenolpyruvate + Diphosphate (R00206, EC 2.7.9.1). Catalysed by pyruvate, orthophosphate dikinase: ppdK (VIG27_12970).
  Oxaloacetate + Acetyl-CoA <=> Citrate. Citrate + CoA <=> Acetyl-CoA + H2O + Oxaloacetate (R00351, EC 2.3.3.5). Catalysed by 2-methylcitrate synthase: VIG27_09190.
  2-Oxoglutarate <=> L-Glutamate. L-Glutamate + NADP+ + H2O <=> 2-Oxoglutarate + Ammonia + NADPH + H+ (R00248, EC 1.4.1.4). Catalysed by glutamate dehydrogenase (NADP+): gdhA (VIG27_17470).
  Glycine <=> L-Serine. 5,10-Methylenetetrahydrofolate + Glycine + H2O <=> Tetrahydrofolate + L-Serine (R00945, EC 2.1.2.1). Catalysed by glycine hydroxymethyltransferase: glyA (VIG27_14185).
  CO2 <=> CO. CO + H2O + 2 Oxidized ferredoxin <=> CO2 + 2 Reduced ferredoxin + 2 H+ (R07157, EC 1.2.7.4). Catalysed by anaerobic carbon-monoxide dehydrogenase catalytic subunit: cooS (VIG27_16925).
  Formate + Tetrahydrofolate <=> 10-Formyltetrahydrofolate. Tetrahydrofolate + Formate + ATP <=> ADP + Orthophosphate + 10-Formyltetrahydrofolate (R00943, EC 6.3.4.3). Catalysed by formate--tetrahydrofolate ligase: VIG27_09175.
  5,10-Methylenetetrahydrofolate <=> 5-Methyltetrahydrofolate. 5-Methyltetrahydrofolate + NAD+ <=> 5,10-Methylenetetrahydrofolate + NADH + H+ (R07168, EC 1.5.1.54). Catalysed by methylenetetrahydrofolate reductase (NADH): metF (VIG27_10465).
  L-Aspartate <=> 4-Phospho-L-aspartate. ATP + L-Aspartate <=> ADP + 4-Phospho-L-aspartate (R00480, EC 2.7.2.4). Catalysed by aspartate kinase: VIG27_12745.
  4-Phospho-L-aspartate <=> L-Aspartate 4-semialdehyde. L-Aspartate 4-semialdehyde + Orthophosphate + NADP+ <=> 4-Phospho-L-aspartate + NADPH + H+ (R02291, EC 1.2.1.11). Catalysed by aspartate-semialdehyde dehydrogenase: asd (VIG27_08100).
  D-Galacturonate <=> D-Tagaturonate (R01983, EC 5.3.1.12). Catalysed by glucuronate isomerase: uxaC (VIG27_07170).
  D-Fructose 6-phosphate <=> D-Fructose 1,6-bisphosphate. ATP + D-Fructose 6-phosphate <=> ADP + D-Fructose 1,6-bisphosphate (R00756, EC 2.7.1.11). Catalysed by 6-phosphofructokinase 1: pfkA (VIG27_04915).
  Sulfate <=> Adenylyl sulfate. ATP + Sulfate <=> Diphosphate + Adenylyl sulfate (R00529, EC 2.7.7.4). Catalysed by sulfate adenylyltransferase subunit 2: cysD (VIG27_05045).
  Sulfite <=> Hydrogen sulfide. Hydrogen sulfide + 3 NADP+ + 3 H2O <=> Sulfite + 3 NADPH + 3 H+ (R00858, EC 1.8.1.2). Catalysed by anaerobic sulfite reductase subunit C: asrC (VIG27_11305); anaerobic sulfite reductase subunit A: asrA (VIG27_11315); anaerobic sulfite reductase subunit B: asrB (VIG27_11310).
  Adenylyl sulfate <=> Sulfite. AMP + Sulfite + FAD <=> Adenylyl sulfate + FADH2 (R08553, EC 1.8.99.2). Catalysed by adenylylsulfate reductase, subunit A: VIG27_05035.
  Acetaldehyde <=> Acetate. Acetaldehyde + NAD+ + H2O <=> Acetate + NADH + H+ (R00710, EC 1.2.1.3). Catalysed by aldehyde dehydrogenase (NAD+): VIG27_16470.
  Acetylene <=> Ethylene. Acetylene + Reduced ferredoxin + 2 H+ + ATP + H2O <=> Ethylene + Oxidized ferredoxin + ADP + Orthophosphate (R05496, EC 1.18.6.1). Catalysed by nitrogenase iron protein NifH: nifH (VIG27_03630), nifH (VIG27_10770).
  Ethylene glycol <=> Glycolaldehyde. Ethylene glycol + NAD+ <=> Glycolaldehyde + NADH + H+ (R01781, EC 1.1.1.77). Catalysed by lactaldehyde reductase: fucO (VIG27_09945).
  Pyruvate <=> Phosphoenolpyruvate. ATP + Pyruvate <=> ADP + Phosphoenolpyruvate (R00200, EC 2.7.1.40). Catalysed by pyruvate kinase: pyk (VIG27_14155).
  Pyruvate <=> Acetyl-CoA. Acetyl-CoA + Formate <=> CoA + Pyruvate (R00212, EC 2.3.1.54). Catalysed by formate C-acetyltransferase: pflB (VIG27_01460).
  L-Glutamate <=> L-Glutamine. 2 L-Glutamate + 2 Oxidized ferredoxin <=> L-Glutamine + 2-Oxoglutarate + 2 Reduced ferredoxin + 2 H+ (R00021, EC 1.4.7.1). Catalysed by glutamate synthase (ferredoxin): gltB (VIG27_10570).
  L-Glutamate <=> L-Glutamyl-tRNA(Glu). tRNA(Glu) + L-Glutamate + ATP <=> L-Glutamyl-tRNA(Glu) + Diphosphate + AMP (R05578, EC 6.1.1.17). Catalysed by glutamyl-tRNA synthetase: gltX (VIG27_05345).
  L-Glutamyl-tRNA(Glu) <=> (S)-4-Amino-5-oxopentanoate. L-Glutamyl-tRNA(Glu) + NADPH + H+ <=> (S)-4-Amino-5-oxopentanoate + tRNA(Glu) + NADP+ (R04109, EC 1.2.1.70). Catalysed by glutamyl-tRNA reductase: hemA (VIG27_04195).
  (S)-4-Amino-5-oxopentanoate <=> 5-Aminolevulinate. 5-Aminolevulinate <=> (S)-4-Amino-5-oxopentanoate (R02272, EC 5.4.3.8). Catalysed by glutamate-1-semialdehyde 2,1-aminomutase: hemL (VIG27_04215).
  5-Aminolevulinate <=> Porphobilinogen. 2 5-Aminolevulinate <=> Porphobilinogen + 2 H2O (R00036, EC 4.2.1.24). Catalysed by porphobilinogen synthase: hemB (VIG27_07300).
  Porphobilinogen <=> Hydroxymethylbilane. 4 Porphobilinogen + H2O <=> Hydroxymethylbilane + 4 Ammonia (R00084, EC 2.5.1.61). Catalysed by hydroxymethylbilane synthase: hemC (VIG27_04205).
  Hydroxymethylbilane <=> Uroporphyrinogen III. Hydroxymethylbilane <=> Uroporphyrinogen III + H2O (R03165, EC 4.2.1.75). Catalysed by uroporphyrinogen III methyltransferase / synthase: cobA (VIG27_04210).
  Uroporphyrinogen III <=> Precorrin 2. 2 S-Adenosyl-L-methionine + Uroporphyrinogen III <=> 2 S-Adenosyl-L-homocysteine + Precorrin 2 (R03194, EC 2.1.1.107). Catalysed by uroporphyrinogen III methyltransferase / synthase: cobA.
  Glutaconyl-1-CoA <=> Crotonoyl-CoA. Glutaconyl-1-CoA <=> Crotonoyl-CoA + CO2 (R03028, EC 1.3.8.6, 7.2.4.5). Catalysed by glutaconyl-CoA/methylmalonyl-CoA decarboxylase subunit gamma: VIG27_05430.
  L-Serine <=> O-Acetyl-L-serine. L-Serine + Acetyl-CoA <=> O-Acetyl-L-serine + CoA (R00586, EC 2.3.1.30). Catalysed by serine O-acetyltransferase: cysE (VIG27_01785).
  Hydrogen sulfide + O-Acetyl-L-serine <=> Acetate + L-Cysteine. O-Acetyl-L-serine + Hydrogen sulfide <=> L-Cysteine + Acetate (R00897, EC 2.5.1.47). Catalysed by cysteine synthase: VIG27_10765.
  L-Serine <=> 5,10-Methylenetetrahydromethanopterin. L-Serine + 5,6,7,8-Tetrahydromethanopterin <=> 5,10-Methylenetetrahydromethanopterin + Glycine + H2O (R09099, EC 2.1.2.1). Catalysed by glycine hydroxymethyltransferase: glyA.
  2-Phospho-D-glycerate <=> 3-Phospho-D-glycerate (R01518, EC 5.4.2.12). Catalysed by 2,3-bisphosphoglycerate-independent phosphoglycerate mutase: gpmI (VIG27_13360).
  4-Hydroxybenzoate <=> Phenol. 4-Hydroxybenzoate <=> Phenol + CO2 (R01238, EC 4.1.1.61). Catalysed by vanillate/4-hydroxybenzoate decarboxylase subunit D: VIG27_08745.
  (S)-Allantoin <=> Allantoate. (S)-Allantoin + H2O <=> Allantoate (R02425, EC 3.5.2.5). Catalysed by allantoinase: allB (VIG27_02740).
  Ammonia <=> L-Glutamine. ATP + L-Glutamate + Ammonia <=> ADP + Orthophosphate + L-Glutamine (R00253, EC 6.3.1.2). Catalysed by glutamine synthetase: VIG27_02210, glnA (VIG27_05175).
  Hydrogen sulfide <=> Sulfite. Sulfite + 3 NADH + 3 H+ <=> Hydrogen sulfide + 3 NAD+ + 3 H2O (R10146). Catalysed by anaerobic sulfite reductase subunit C: asrC; anaerobic sulfite reductase subunit A: asrA; anaerobic sulfite reductase subunit B: asrB.
  Nitrogen <=> Ammonia. 16 ATP + Nitrogen + 8 Reduced ferredoxin + 8 H+ + 16 H2O <=> 16 Orthophosphate + 16 ADP + 8 Oxidized ferredoxin + 2 Ammonia + Hydrogen (R05185, EC 1.18.6.1). Catalysed by nitrogenase iron protein NifH: nifH.
  Ethanol <=> Acetaldehyde. Ethanol + NAD+ <=> Acetaldehyde + NADH + H+ (R00754, EC 1.1.1.1). Catalysed by acetaldehyde dehydrogenase / alcohol dehydrogenase: adhE.
  D-Fructose 1-phosphate <=> Glycerone phosphate. D-Fructose 1-phosphate <=> Glycerone phosphate + D-Glyceraldehyde (R02568, EC 4.1.2.13). Catalysed by fructose-bisphosphate aldolase, class II: fba.
  alpha-D-Glucose <=> beta-D-Glucose (R01602, EC 5.1.3.3). Catalysed by aldose 1-epimerase: VIG27_08105.
  beta-D-Glucose <=> beta-D-Glucose 6-phosphate. ATP + beta-D-Glucose <=> ADP + beta-D-Glucose 6-phosphate (R01600, EC 2.7.1.2). Catalysed by glucokinase: VIG27_15870.
  alpha-D-Glucose <=> alpha-D-Glucose 6-phosphate. ATP + alpha-D-Glucose <=> ADP + alpha-D-Glucose 6-phosphate (R01786, EC 2.7.1.2). Catalysed by glucokinase: VIG27_15870.
  D-Glucose 1-phosphate <=> alpha-D-Glucose 6-phosphate (R00959, EC 5.4.2.2). Catalysed by phosphoglucomutase: VIG27_01845.
  Butanal <=> Butanoyl-CoA. Butanal + CoA + NAD+ <=> Butanoyl-CoA + NADH + H+ (R01172, EC 1.2.1.10). Catalysed by acetaldehyde dehydrogenase / alcohol dehydrogenase: adhE.
  Benzoyl phosphate <=> Benzoate. Benzoyl phosphate + H2O <=> Benzoate + Orthophosphate (R01421, EC 3.6.1.7). Catalysed by acylphosphatase: VIG27_08075.
  D-Glucuronate <=> D-Fructuronate (R01482, EC 5.3.1.12). Catalysed by glucuronate isomerase: uxaC.
  O-Phospho-L-homoserine <=> L-Threonine. O-Phospho-L-homoserine + H2O <=> L-Threonine + Orthophosphate (R01466, EC 4.2.3.1). Catalysed by threonine synthase: thrC (VIG27_02195).
  L-Homoserine <=> O-Succinyl-L-homoserine. Succinyl-CoA + L-Homoserine <=> CoA + O-Succinyl-L-homoserine (R01777, EC 2.3.1.46). Catalysed by homoserine O-succinyltransferase/O-acetyltransferase: metA (VIG27_03470).
  L-Rhamnulose <=> L-Rhamnulose 1-phosphate. ATP + L-Rhamnulose <=> ADP + L-Rhamnulose 1-phosphate (R03014, EC 2.7.1.5). Catalysed by rhamnulokinase: rhaB (VIG27_12590).
  L-Rhamnulose 1-phosphate <=> (S)-Lactaldehyde + Glycerone phosphate. L-Rhamnulose 1-phosphate <=> Glycerone phosphate + (S)-Lactaldehyde (R02263, EC 4.1.2.19). Catalysed by rhamnulose-1-phosphate aldolase: rhaD (VIG27_12575).
  (S)-Lactate <=> Pyruvate. (S)-Lactate + NAD+ <=> Pyruvate + NADH + H+ (R00703, EC 1.1.1.27). Catalysed by L-lactate dehydrogenase: VIG27_05330.
  LL-2,6-Diaminoheptanedioate <=> meso-2,6-Diaminoheptanedioate (R02735, EC 5.1.1.7). Catalysed by diaminopimelate epimerase: dapF (VIG27_05115), dapF (VIG27_05185).
  D-Fructose <=> D-Fructose 1-phosphate. Protein N(pi)-phospho-L-histidine + D-Fructose <=> Protein histidine + D-Fructose 1-phosphate (R03232, EC 2.7.1.202). Catalysed by fructose PTS system EIIA component: VIG27_11195; fructose PTS system EIIBC or EIIC component: VIG27_11185.
  D-Allose 6-phosphate <=> D-Allulose 6-phosphate (R09030, EC 5.3.1.6). Catalysed by ribose 5-phosphate isomerase B: rpiB.
  O-Phospho-L-serine <=> 3-Phosphonooxypyruvate. O-Phospho-L-serine + 2-Oxoglutarate <=> 3-Phosphonooxypyruvate + L-Glutamate (R04173, EC 2.6.1.52). Catalysed by phosphoserine aminotransferase: serC (VIG27_02825).
  2,3,4,5-Tetrahydrodipicolinate <=> (2S,4S)-4-Hydroxy-2,3,4,5-tetrahydrodipicolinate. 2,3,4,5-Tetrahydrodipicolinate + NAD+ + H2O <=> (2S,4S)-4-Hydroxy-2,3,4,5-tetrahydrodipicolinate + NADH + H+ (R04198, EC 1.17.1.8). Catalysed by 4-hydroxy-tetrahydrodipicolinate reductase: dapB (VIG27_06585).
  2,3,4,5-Tetrahydrodipicolinate <=> (2S,4S)-4-Hydroxy-2,3,4,5-tetrahydrodipicolinate. 2,3,4,5-Tetrahydrodipicolinate + NADP+ + H2O <=> (2S,4S)-4-Hydroxy-2,3,4,5-tetrahydrodipicolinate + NADPH + H+ (R04199, EC 1.17.1.8). Catalysed by 4-hydroxy-tetrahydrodipicolinate reductase: dapB.
  Chloroacetaldehyde <=> Chloroacetic acid. Chloroacetaldehyde + NAD+ + H2O <=> Chloroacetic acid + NADH + H+ (R05286, EC 1.2.1.3). Catalysed by aldehyde dehydrogenase (NAD+): VIG27_16470.
  trans-3-Chloro-2-propene-1-ol <=> trans-3-Chloroallyl aldehyde. trans-3-Chloro-2-propene-1-ol + NAD+ <=> trans-3-Chloroallyl aldehyde + NADH + H+ (R05233, EC 1.1.1.1). Catalysed by acetaldehyde dehydrogenase / alcohol dehydrogenase: adhE.
  trans-3-Chloroallyl aldehyde <=> trans-3-Chloroacrylic acid. trans-3-Chloroallyl aldehyde + H2O <=> trans-3-Chloroacrylic acid + 2 H+ (R05237, EC 1.2.1.3). Catalysed by aldehyde dehydrogenase (NAD+): VIG27_16470.
  cis-3-Chloro-2-propene-1-ol <=> cis-3-Chloroallyl aldehyde. cis-3-Chloro-2-propene-1-ol + NAD+ <=> cis-3-Chloroallyl aldehyde + NADH + H+ (R05234, EC 1.1.1.1). Catalysed by acetaldehyde dehydrogenase / alcohol dehydrogenase: adhE.
  cis-3-Chloroallyl aldehyde <=> cis-3-Chloroacrylic acid. cis-3-Chloroallyl aldehyde + H2O <=> cis-3-Chloroacrylic acid + 2 H+ (R05238, EC 1.2.1.3). Catalysed by aldehyde dehydrogenase (NAD+): VIG27_16470.
  1-Hydroxymethylnaphthalene <=> 1-Naphthaldehyde. 1-Hydroxymethylnaphthalene + NAD+ <=> 1-Naphthaldehyde + NADH + H+ (R06917, EC 1.1.1.1). Catalysed by acetaldehyde dehydrogenase / alcohol dehydrogenase: adhE.
  (2-Naphthyl)methanol <=> 2-Naphthaldehyde. (2-Naphthyl)methanol + NAD+ <=> 2-Naphthaldehyde + NADH + H+ (R06927, EC 1.1.1.1). Catalysed by acetaldehyde dehydrogenase / alcohol dehydrogenase: adhE.
  2,4-Diamino-6-nitrotoluene <=> 2,4-Diamino-6-hydroxylaminotoluene (R08034, EC 1.2.7.4). Catalysed by anaerobic carbon-monoxide dehydrogenase catalytic subunit: cooS.

## Modules complete in this genome
  Pentose phosphate pathway, non-oxidative phase, fructose-6P => ribose-5P (M00007)
  Phosphate acetyltransferase-acetate kinase pathway, acetyl-CoA => acetate (M00579)
